AGORA2 Enterococcus faecalis T5: Fatty acid oxidation
Organism: Enterococcus faecalis T5
3 reactions and 4 genes.

1. Acetyl Coenzyme A Carboxylase (ACCOAC), EC 6.4.1.2
   Acetyl-CoA + ATP + Bicarbonate → ADP + H+ + Malonyl-CoA + phosphate  (cytosol)
   Genes: WMS_RS04260

2. Malonyl Coenzyme A-Acp Transacylase (MCOATA), EC 2.3.1.85
   acyl carrier protein + Malonyl-CoA ⇌ CoA + Malonyl-[acyl-carrier protein]  (cytosol)
   Genes: fabD [WMS_RS15845]

3. Acetyl Coenzyme A Acp Transacylase (ACOATA), EC 2.3.1.38
   acyl carrier protein + Acetyl-CoA ⇌ Acetyl-ACP + CoA  (cytosol)
   Genes: WMS_RS15860 and (fabF [WMS_RS15835] or fabF [WMS_RS05475])